# Cardiolipin Biosynthesis CL(18:4(6Z,9Z,12Z,15Z)/16:0/16:1(9Z)/22:5(7Z,10Z,13Z,16Z,19Z)) (SMP0297180)

Organism: Mus musculus
Category: Metabolite Pathway / Metabolic

## Description
Cardiolipin (CL) is an important component of the inner mitochondrial membrane where it constitutes about 20% of the total lipid composition. It is essential for the optimal function of numerous enzymes that are involved in mitochondrial energy metabolism (Wikipedia). Cardiolipin biosynthesis occurs mainly in the mitochondria, but there also exists an alternative synthesis route for CDP-diacylglycerol that takes place in the endoplasmic reticulum. This second route may supplement this pathway. All membrane-localized enzymes are coloured dark green in the image. First, dihydroxyacetone phosphate (or glycerone phosphate) from glycolysis is used by the cytosolic enzyme glycerol-3-phosphate dehydrogenase [NAD(+)] to synthesize sn-glycerol 3-phosphate. Second, the mitochondrial outer membrane enzyme glycerol-3-phosphate acyltransferase esterifies an acyl-group to the sn-1 position of sn-glycerol 3-phosphate to form 1-acyl-sn-glycerol 3-phosphate (lysophosphatidic acid or LPA). Third, the enzyme 1-acyl-sn-glycerol-3-phosphate acyltransferase converts LPA into phosphatidic acid (PA or 1,2-diacyl-sn-glycerol 3-phosphate) by esterifying an acyl-group to the sn-2 position of the glycerol backbone. PA is then transferred to the inner mitochondrial membrane to continue cardiolipin synthesis. Fourth, magnesium-dependent phosphatidate cytidylyltransferase catalyzes the conversion of PA into CDP-diacylglycerol. Fifth, CDP-diacylglycerol--glycerol-3-phosphate 3-phosphatidyltransferase synthesizes phosphatidylglycerophosphate (PGP). Sixth, phosphatidylglycerophosphatase and protein-tyrosine phosphatase dephosphorylates PGP to form phosphatidylglycerol (PG). Last, cardiolipin synthase catalyzes the synthesis of cardiolipin by transferring a phosphatidyl group from a second CDP-diacylglycerol to PG. It requires a divalent metal cation cofactor.

## References
PMID 3027100, PMID 3755721, PMID 3015943, PMID 1721057, PMID 16682971, PMID 16141072